A KEGG organism pathway
Organism: Streptococcus dysgalactiae subsp. equisimilis AC-2713 (Prokaryotes > Bacteria > Bacilli > Streptococcus)
Projected from a reference pathway through KEGG orthologs, so not all of it need apply to this organism.

Reaction sequence 1:
1) alpha-D-Glucose => alpha-D-Glucose 6-phosphate. ATP + alpha-D-Glucose <=> ADP + alpha-D-Glucose 6-phosphate (R01786, EC 2.7.1.2). Catalysed by glucokinase: glcK (SDSE_1625).
2) alpha-D-Glucose 6-phosphate <=> D-Fructose 6-phosphate (R13199, EC 5.3.1.9). Catalysed by glucose-6-phosphate isomerase: pgi (SDSE_2081).
3) D-Fructose 6-phosphate => D-Fructose 1,6-bisphosphate. ATP + D-Fructose 6-phosphate <=> ADP + D-Fructose 1,6-bisphosphate (R00756, EC 2.7.1.11). Catalysed by 6-phosphofructokinase 1: pfkA (SDSE_1131).
4) D-Fructose 1,6-bisphosphate <=> Glycerone phosphate + D-Glyceraldehyde 3-phosphate (R01068, EC 4.1.2.13). Catalysed by fructose-bisphosphate aldolase, class II: fba (SDSE_0348).
5) Glycerone phosphate <=> D-Glyceraldehyde 3-phosphate. D-Glyceraldehyde 3-phosphate <=> Glycerone phosphate (R01015, EC 5.3.1.1). Catalysed by triosephosphate isomerase (TIM): tpiA (SDSE_0316), tpiA (SDSE_0670).
6) D-Glyceraldehyde 3-phosphate <=> 3-Phospho-D-glyceroyl phosphate. D-Glyceraldehyde 3-phosphate + Orthophosphate + NAD+ <=> 3-Phospho-D-glyceroyl phosphate + NADH + H+ (R01061, EC 1.2.1.12). Catalysed by glyceraldehyde 3-phosphate dehydrogenase (phosphorylating): plr (SDSE_2024).
7) 3-Phospho-D-glyceroyl phosphate <=> 3-Phospho-D-glycerate. ATP + 3-Phospho-D-glycerate <=> ADP + 3-Phospho-D-glyceroyl phosphate (R01512, EC 2.7.2.3). Catalysed by phosphoglycerate kinase: pgk (SDSE_2022).
8) 3-Phospho-D-glycerate <=> 2-Phospho-D-glycerate. 2-Phospho-D-glycerate <=> 3-Phospho-D-glycerate (R01518, EC 5.4.2.11). Catalysed by 2,3-bisphosphoglycerate-dependent phosphoglycerate mutase: SDSE_0196, SDSE_0203, gpmA (SDSE_1577).
9) 2-Phospho-D-glycerate <=> Phosphoenolpyruvate. 2-Phospho-D-glycerate <=> Phosphoenolpyruvate + H2O (R00658, EC 4.2.1.11). Catalysed by enolase 1/2/3: eno (SDSE_0745).
10) Phosphoenolpyruvate => Pyruvate. ATP + Pyruvate <=> ADP + Phosphoenolpyruvate (R00200, EC 2.7.1.40). Catalysed by pyruvate kinase: pyk (SDSE_1130).

Reaction sequence 2:
1) D-Fructose 6-phosphate + D-Glyceraldehyde 3-phosphate <=> D-Erythrose 4-phosphate + D-Xylulose 5-phosphate (R01067, EC 2.2.1.1). Catalysed by transketolase: tkt (SDSE_1831).
2) D-Erythrose 4-phosphate + D-Fructose 6-phosphate <=> Sedoheptulose 7-phosphate + D-Glyceraldehyde 3-phosphate. Sedoheptulose 7-phosphate + D-Glyceraldehyde 3-phosphate <=> D-Erythrose 4-phosphate + D-Fructose 6-phosphate (R08575, EC 2.2.1.2). Catalysed by transaldolase: SDSE_0269, tal (SDSE_1832).
3) Sedoheptulose 7-phosphate + D-Glyceraldehyde 3-phosphate <=> D-Ribose 5-phosphate + D-Xylulose 5-phosphate (R01641, EC 2.2.1.1). Catalysed by transketolase: tkt.
4) D-Xylulose 5-phosphate <=> D-Ribulose 5-phosphate. D-Ribulose 5-phosphate <=> D-Xylulose 5-phosphate (R01529, EC 5.1.3.1). Catalysed by ribulose-phosphate 3-epimerase: rpe (SDSE_2033).
5) D-Ribulose 5-phosphate <=> D-Ribose 5-phosphate. D-Ribose 5-phosphate <=> D-Ribulose 5-phosphate (R01056, EC 5.3.1.6). Catalysed by ribose 5-phosphate isomerase A: rpiA (SDSE_1166).

Reaction sequence 3:
1) L-Serine => O-Acetyl-L-serine. L-Serine + Acetyl-CoA <=> O-Acetyl-L-serine + CoA (R00586, EC 2.3.1.30). Catalysed by serine O-acetyltransferase: cysE (SDSE_0272).
2) O-Acetyl-L-serine + Hydrogen sulfide => L-Cysteine. O-Acetyl-L-serine + Hydrogen sulfide <=> L-Cysteine + Acetate (R00897, EC 2.5.1.47). Catalysed by cysteine synthase: cysM (SDSE_1780).

Reaction sequence 4:
1) Acetyl-CoA <=> Acetyl phosphate. Acetyl-CoA + Orthophosphate <=> CoA + Acetyl phosphate (R00230, EC 2.3.1.8). Catalysed by phosphate acetyltransferase: eutD (SDSE_0925).
2) Acetyl phosphate <=> Acetate. ATP + Acetate <=> ADP + Acetyl phosphate (R00315, EC 2.7.2.1). Catalysed by acetate kinase: ackA (SDSE_0143).

Reaction sequence 5 (genes listed for only part of it):
1) D-Gluconic acid => 2-Dehydro-3-deoxy-D-gluconate. Reaction R01538. No gene is listed for this step.
2) 2-Dehydro-3-deoxy-D-gluconate => 2-Dehydro-3-deoxy-6-phospho-D-gluconate. ATP + 2-Dehydro-3-deoxy-D-gluconate <=> ADP + 2-Dehydro-3-deoxy-6-phospho-D-gluconate (R01541, EC 2.7.1.45). Catalysed by 2-dehydro-3-deoxygluconokinase: kdgK (SDSE_0692), kdgK (SDSE_1446).
3) 2-Dehydro-3-deoxy-6-phospho-D-gluconate <=> D-Glyceraldehyde 3-phosphate + Pyruvate (R05605, EC 4.1.2.14). Catalysed by 2-dehydro-3-deoxyphosphogluconate aldolase / (4S)-4-hydroxy-2-oxoglutarate aldolase: kgdA (SDSE_0693), dgoA (SDSE_1443).
4) D-Glyceraldehyde 3-phosphate <=> 3-Phospho-D-glyceroyl phosphate. Reaction R01061 (plr), as in step 6 of reaction sequence 1.
5) 3-Phospho-D-glyceroyl phosphate <=> 3-Phospho-D-glycerate. Reaction R01512 (pgk), as in step 7 of reaction sequence 1.

Reaction sequence 6 (genes listed for only part of it):
1) 3-Phospho-D-glycerate => 3-Phosphonooxypyruvate. Reaction R01513. No gene is listed for this step.
2) 3-Phosphonooxypyruvate => O-Phospho-L-serine. O-Phospho-L-serine + 2-Oxoglutarate <=> 3-Phosphonooxypyruvate + L-Glutamate (R04173, EC 2.6.1.52). Catalysed by phosphoserine aminotransferase: serC (SDSE_0475).
3) O-Phospho-L-serine => L-Serine. O-Phospho-L-serine + H2O <=> L-Serine + Orthophosphate (R00582, EC 3.1.3.3). Catalysed by phosphoserine phosphatase: serB (SDSE_0743).

Reaction sequence 7 (genes listed for only part of it):
1) Phosphoenolpyruvate => Oxaloacetate. Orthophosphate + Oxaloacetate <=> H2O + Phosphoenolpyruvate + CO2 (R00345, EC 4.1.1.31). Catalysed by phosphoenolpyruvate carboxylase: ppc (SDSE_0658).
2) Oxaloacetate <=> (S)-Malate. Reaction R00343. No gene is listed for this step.
3) (S)-Malate <=> Pyruvate + CO2. Reaction R00216. No gene is listed for this step.
4) Pyruvate => Phosphoenolpyruvate. ATP + Pyruvate + Orthophosphate <=> AMP + Phosphoenolpyruvate + Diphosphate (R00206, EC 2.7.9.1). Catalysed by pyruvate, orthophosphate dikinase: ppdK (SDSE_1921).

Further reactions:
Acetyl-CoA => Malonyl-CoA. ATP + Acetyl-CoA + HCO3- <=> ADP + Orthophosphate + Malonyl-CoA (R00742, EC 6.4.1.2). Catalysed by acetyl-CoA carboxylase, biotin carboxylase subunit: accC (SDSE_1894); acetyl-CoA carboxylase carboxyl transferase subunit alpha: accD (SDSE_1892); acetyl-CoA carboxylase carboxyl transferase subunit beta: accA (SDSE_1893); acetyl-CoA carboxylase biotin carboxyl carrier protein: accB (SDSE_1896).
(S)-3-Hydroxybutanoyl-CoA <=> Acetoacetyl-CoA. (S)-3-Hydroxybutanoyl-CoA + NAD+ <=> Acetoacetyl-CoA + NADH + H+ (R01975, EC 1.1.1.35). Catalysed by 3-hydroxyacyl-CoA dehydrogenase: SDSE_1752.
Acetoacetyl-CoA <=> Acetyl-CoA. 2 Acetyl-CoA <=> CoA + Acetoacetyl-CoA (R00238, EC 2.3.1.9). Catalysed by acetyl-CoA C-acetyltransferase: fadA (SDSE_0591), atoB (SDSE_1795).
D-Erythrose 4-phosphate + Glycerone phosphate => Sedoheptulose 1,7-bisphosphate. Sedoheptulose 1,7-bisphosphate <=> Glycerone phosphate + D-Erythrose 4-phosphate (R01829, EC 4.1.2.13). Catalysed by fructose-bisphosphate aldolase, class II: fba.
Glycine => L-Serine. 5,10-Methylenetetrahydrofolate + Glycine + H2O <=> Tetrahydrofolate + L-Serine (R00945, EC 2.1.2.1). Catalysed by glycine hydroxymethyltransferase: glyA (SDSE_0941).
Glycine => Ammonia. Glycine + Tetrahydrofolate + NAD+ <=> 5,10-Methylenetetrahydrofolate + Ammonia + CO2 + NADH + H+ (R01221, EC 1.4.1.27). Catalysed by dihydrolipoyl dehydrogenase: lpdA (SDSE_1222).
(S)-Malate <=> Pyruvate. (S)-Malate + NAD+ <=> Pyruvate + CO2 + NADH + H+ (R00214, EC 1.1.1.38, 1.1.1.39). Catalysed by malate dehydrogenase (oxaloacetate-decarboxylating): SDSE_0909.
Formate + Tetrahydrofolate => 10-Formyltetrahydrofolate. Tetrahydrofolate + Formate + ATP <=> ADP + Orthophosphate + 10-Formyltetrahydrofolate (R00943, EC 6.3.4.3). Catalysed by formate--tetrahydrofolate ligase: fhs (SDSE_1065), fhs (SDSE_2159).
10-Formyltetrahydrofolate => 5,10-Methenyltetrahydrofolate. 5,10-Methenyltetrahydrofolate + H2O <=> 10-Formyltetrahydrofolate + H+ (R01655, EC 3.5.4.9). Catalysed by methylenetetrahydrofolate dehydrogenase (NADP+) / methenyltetrahydrofolate cyclohydrolase: folD (SDSE_1597); methenyltetrahydrofolate cyclohydrolase: SDSE_2158.
5,10-Methenyltetrahydrofolate => 5,10-Methylenetetrahydrofolate. 5,10-Methylenetetrahydrofolate + NADP+ <=> 5,10-Methenyltetrahydrofolate + NADPH (R01220, EC 1.5.1.5). Catalysed by methylenetetrahydrofolate dehydrogenase (NADP+) / methenyltetrahydrofolate cyclohydrolase: folD.
Dihydrolipoylprotein => Lipoylprotein. Dihydrolipoylprotein + NAD+ <=> Lipoylprotein + NADH + H+ (R03815, EC 1.8.1.4). Catalysed by dihydrolipoyl dehydrogenase: lpdA.
D-Ribose 5-phosphate <=> 5-Phospho-alpha-D-ribose 1-diphosphate. ATP + D-Ribose 5-phosphate <=> AMP + 5-Phospho-alpha-D-ribose 1-diphosphate (R01049, EC 2.7.6.1). Catalysed by ribose-phosphate pyrophosphokinase: prsA (SDSE_0042), prs (SDSE_0920).
Pyruvate => Acetyl-CoA. Pyruvate + CoA + NAD+ <=> Acetyl-CoA + CO2 + NADH + H+ (R00209, EC 1.2.1.104). Catalysed by pyruvate dehydrogenase E1 component subunit alpha: acoA (SDSE_1226); pyruvate dehydrogenase E1 component subunit beta: acoB (SDSE_1225); dihydrolipoyl dehydrogenase: lpdA; pyruvate dehydrogenase E2 component (dihydrolipoyllysine-residue acetyltransferase): acoC (SDSE_1224).
D-Glyceraldehyde 3-phosphate => 3-Phospho-D-glycerate. D-Glyceraldehyde 3-phosphate + NADP+ + H2O <=> 3-Phospho-D-glycerate + NADPH + H+ (R01058, EC 1.2.1.9). Catalysed by glyceraldehyde-3-phosphate dehydrogenase (NADP+): gapN (SDSE_1462).
2-Oxoglutarate => Succinyl-CoA. 2-Oxoglutarate + CoA + NAD+ <=> Succinyl-CoA + CO2 + NADH + H+ (R08549, EC 1.2.1.105). Catalysed by dihydrolipoyl dehydrogenase: lpdA.
alpha-D-Glucose 6-phosphate <=> beta-D-Fructose 6-phosphate (R02740, EC 5.3.1.9). Catalysed by glucose-6-phosphate isomerase: pgi.
L-Serine => Ammonia + Pyruvate. L-Serine <=> Pyruvate + Ammonia (R00220, EC 4.3.1.17). Catalysed by L-serine dehydratase: sdhB (SDSE_2262), sdhA (SDSE_2263).
Ammonia => Carbamoyl phosphate. ATP + Ammonia + HCO3- <=> ADP + Carbamoyl phosphate + H2O (R00150, EC 2.7.2.2). Catalysed by carbamate kinase: arcC (SDSE_1646).

This pathway is Carbon metabolism - Streptococcus dysgalactiae subsp. equisimilis AC-2713.
KEGG pathway sdc01200
Class: Pathway map

Modules complete in this genome:
Cysteine biosynthesis, serine => cysteine (M00021)
Glycolysis, core module involving three-carbon compounds (M00002)
PRPP biosynthesis, ribose-5P => PRPP (M00005)
Glycolysis (Embden-Meyerhof pathway), glucose => pyruvate (M00001)
Pentose phosphate pathway, non-oxidative phase, fructose-6P => ribose-5P (M00007)
Phosphate acetyltransferase-acetate kinase pathway, acetyl-CoA => acetate (M00579)
Pyruvate oxidation, pyruvate => acetyl-CoA (M00307)
